A KEGG organism pathway
Organism: Streptacidiphilus sp. PB12-B1b (Prokaryotes > Bacteria > Actinomycetota > Kitasatosporales)
Projected from a reference pathway through KEGG orthologs, so not all of it need apply to this organism.
Only part of this genome's gene assignments is listed here.

Reactions
7,8-Dihydroneopterin => 6-(Hydroxymethyl)-7,8-dihydropterin. 7,8-Dihydroneopterin <=> Glycolaldehyde + 6-(Hydroxymethyl)-7,8-dihydropterin (R03504, EC 4.1.2.25). Catalysed by 7,8-dihydroneopterin aldolase/epimerase/oxygenase: folB (GXW83_03125).
(8S)-3',8-Cyclo-7,8-dihydroguanosine 5'-triphosphate => Precursor Z. (8S)-3',8-Cyclo-7,8-dihydroguanosine 5'-triphosphate + H2O <=> Precursor Z + Diphosphate (R11372, EC 4.6.1.17). Catalysed by cyclic pyranopterin monophosphate synthase: moaC (GXW83_30880).
7,8-Dihydroneopterin => 7,8-Dihydroxanthopterin. 7,8-Dihydroneopterin + Oxygen <=> 7,8-Dihydroxanthopterin + Formate + Glycolaldehyde (R11037, EC 1.13.11.81). Catalysed by 7,8-dihydroneopterin aldolase/epimerase/oxygenase: folB.
7,8-Dihydroneopterin <=> 7,8-Dihydromonapterin (R11073, EC 5.1.99.8). Catalysed by 7,8-dihydroneopterin aldolase/epimerase/oxygenase: folB.

Name of this pathway: Folate biosynthesis - Streptacidiphilus sp. PB12-B1b
KEGG pathway stpz00790
Class: Metabolism > Metabolism of cofactors and vitamins
